Sesquiterpenoid and triterpenoid biosynthesis in Numidum massiliense
Subsystem of 1522315.4 (emmamglass/ProbioticsAndWomensHealth), a genome-scale metabolic model of Numidum massiliense. It holds 7 reactions and 2 genes.
The model file names no subsystems; reactions are grouped by the subsystem or pathway that their identifiers have in BiGG, VMH, KEGG or MetaCyc, so a group may be only a fragment of its pathway.
The model names genes by KEGG entries, such as sfk:KY5_5349. These are probably homologs, not this organism's own genes.

reaction | equation | compartment | EC | gene rule | PMID
(+)-Epi-Isozizaene,Nadph:Oxygen Oxidoreductase (5S-Hydroxylating) | epi-Isozizaene + NADPH + O2 + H+ <-> (5S)-Albaflavenol + H2O + NADP | cytosol | 1.14.13.106 | sfk:KY5_5349 | -
(5S)-Albaflavenol,Nadph:Oxygen 5-Oxidoreductase | NADPH + O2 + H+ + (5S)-Albaflavenol <-> Albaflavenone + 2 H2O + NADP | cytosol | 1.14.13.106 | sfk:KY5_5349 | -
(5R)-Albaflavenol,Nadph:Oxygen 5-Oxidoreductase | NADPH + O2 + H+ + (5R)-Albaflavenol <-> 2 H2O + NADP + Albaflavenone | cytosol | 1.14.13.106 | sfk:KY5_5349 | -
(+)-Epi-Isozizaene,Nadph:Oxygen Oxidoreductase (5R-Hydroxylating) | NADPH + O2 + H+ + epi-Isozizaene <-> (5R)-Albaflavenol + H2O + NADP | cytosol | 1.14.13.106 | sfk:KY5_5349 | -
(2E,6E)-Farnesyl-Diphosphate Diphosphate-Lyase [(E)-Beta-Farnesene-Forming] | Farnesyldiphosphate -> beta-Farnesene + PPi + H+ | cytosol | 4.2.3.47 | sfk:KY5_5349 | -
squalene mutase (cyclizing) | Supraene + H2O -> 22-Hopanol | cytosol | 4.2.1.129 | sfu:Sfum_2736 | -
squalene mutase (cyclizing) | Supraene -> Diploptene | cytosol | 5.4.99.17 | sfu:Sfum_2736 | -

Genes: sfk:KY5_5349, sfu:Sfum_2736